Cardiolipin Biosynthesis CL(18:1(11Z)/18:1(9Z)/22:5(7Z,10Z,13Z,16Z,19Z)/16:1(9Z)) (SMP0094123, PW095144)

Organism: Rattus norvegicus
Category: Metabolite Pathway / Metabolic

Reactions
1. NADH + Dihydroxyacetone phosphate + Hydrogen Ion => NAD + Glycerol 3-phosphate; catalysed by Glycerol-3-phosphate dehydrogenase [NAD(+)], cytoplasmic (Gpd1l)
2. Glycerol 3-phosphate + cis-Vaccenoyl-CoA => Coenzyme A + LPA(18:1(11Z)/0:0); catalysed by Glycerol-3-phosphate acyltransferase 2, mitochondrial (Gpat2)
3. Oleoyl-CoA + LPA(18:1(11Z)/0:0) => Coenzyme A + PA(18:1(11Z)/18:1(9Z)); catalysed by 1-acylglycerol-3-phosphate O-acyltransferase 1
4. Transport: PA(18:1(11Z)/18:1(9Z)) [Mitochondrial Outer Membrane] => PA(18:1(11Z)/18:1(9Z)) [Mitochondrial Inner Membrane]
5. Cytidine triphosphate + PA(18:1(11Z)/18:1(9Z)) => CDP-DG(18:1(11Z)/18:1(9Z)) + Pyrophosphate; catalysed by Phosphatidate cytidylyltransferase (Cds2); EC 2.7.7.41
6. CDP-DG(18:1(11Z)/18:1(9Z)) + Glycerol 3-phosphate => Cytidine monophosphate + PGP(18:1(11Z)/18:1(9Z)); catalysed by CDP-diacylglycerol--glycerol-3-phosphate 3-phosphatidyltransferase (Pgs1); EC 2.7.8.5
7. PGP(18:1(11Z)/18:1(9Z)) + Water => PG(18:1(11Z)/18:1(9Z)) + Phosphate; catalysed by Phosphatidylglycerophosphatase and protein-tyrosine phosphatase 1 (Ptpmt1)
8. PG(18:1(11Z)/18:1(9Z)) + CDP-DG(22:5(7Z,10Z,13Z,16Z,19Z)/16:1(9Z)) => Cytidine monophosphate + CL(18:1(11Z)/18:1(9Z)/22:5(7Z,10Z,13Z,16Z,19Z)/16:1(9Z)); catalysed by Cardiolipin synthase (CMP-forming) (Crls1)

Linked pathways
Glycolysis via Dihydroxyacetone phosphate

Proteins
Phosphatidate cytidylyltransferase (Cds2, G3V8W2); Phosphatidylglycerophosphatase and protein-tyrosine phosphatase 1 (Ptpmt1, G3V7B6); CDP-diacylglycerol--glycerol-3-phosphate 3-phosphatidyltransferase (Pgs1, D4A5W8); Cardiolipin synthase (CMP-forming) (Crls1, Q5U2V5); Glycerol-3-phosphate dehydrogenase [NAD(+)] (Gpd1l, D3ZAP9); Glycerol-3-phosphate acyltransferase 2, mitochondrial (Gpat2, D3ZI76); 1-acylglycerol-3-phosphate O-acyltransferase 1

Metabolites
CDP-DG(18:1(11Z)/18:1(9Z)); CDP-DG(22:5(7Z,10Z,13Z,16Z,19Z)/16:1(9Z)); CL(18:1(11Z)/18:1(9Z)/22:5(7Z,10Z,13Z,16Z,19Z)/16:1(9Z)); Coenzyme A; Cytidine monophosphate; Cytidine triphosphate; Dihydroxyacetone phosphate; Glycerol 3-phosphate; Hydrogen Ion; LPA(18:1(11Z)/0:0); NAD; NADH; Oleoyl-CoA; PA(18:1(11Z)/18:1(9Z)); PG(18:1(11Z)/18:1(9Z)); PGP(18:1(11Z)/18:1(9Z)); Phosphate; Pyrophosphate; Water; cis-Vaccenoyl-CoA

Description
Cardiolipin (CL) is an important component of the inner mitochondrial membrane where it constitutes about 20% of the total lipid composition. It is essential for the optimal function of numerous enzymes that are involved in mitochondrial energy metabolism (Wikipedia). Cardiolipin biosynthesis occurs mainly in the mitochondria, but there also exists an alternative synthesis route for CDP-diacylglycerol that takes place in the endoplasmic reticulum. This second route may supplement this pathway. All membrane-localized enzymes are coloured dark green in the image. First, dihydroxyacetone phosphate (or glycerone phosphate) from glycolysis is used by the cytosolic enzyme glycerol-3-phosphate dehydrogenase [NAD(+)] to synthesize sn-glycerol 3-phosphate. Second, the mitochondrial outer membrane enzyme glycerol-3-phosphate acyltransferase esterifies an acyl-group to the sn-1 position of sn-glycerol 3-phosphate to form 1-acyl-sn-glycerol 3-phosphate (lysophosphatidic acid or LPA). Third, the enzyme 1-acyl-sn-glycerol-3-phosphate acyltransferase converts LPA into phosphatidic acid (PA or 1,2-diacyl-sn-glycerol 3-phosphate) by esterifying an acyl-group to the sn-2 position of the glycerol backbone. PA is then transferred to the inner mitochondrial membrane to continue cardiolipin synthesis. Fourth, magnesium-dependent phosphatidate cytidylyltransferase catalyzes the conversion of PA into CDP-diacylglycerol. Fifth, CDP-diacylglycerol--glycerol-3-phosphate 3-phosphatidyltransferase synthesizes phosphatidylglycerophosphate (PGP). Sixth, phosphatidylglycerophosphatase and protein-tyrosine phosphatase dephosphorylates PGP to form phosphatidylglycerol (PG). Last, cardiolipin synthase catalyzes the synthesis of cardiolipin by transferring a phosphatidyl group from a second CDP-diacylglycerol to PG. It requires a divalent metal cation cofactor.

References
PMID 15057822, PMID 22673903, PMID 15489334, PMID 15632090